One subsystem of 1309.331 (emmamglass/PATHGENN), a genome-scale metabolic model of Streptococcus mutans: 18 reactions and 23 genes.
The model file names no subsystems; reactions are grouped by the subsystem or pathway that their identifiers have in BiGG, VMH, KEGG or MetaCyc, so a group may be only a fragment of its pathway.
The model names genes by KEGG entries, such as lec:LGMK_02530. These are probably homologs, not this organism's own genes.

- L-Asparagine + H2O -> NH3 + L-Aspartate in the cytosol. ASNN (EC 3.5.1.1, 3.5.1.38), encoded by lec:LGMK_02530 or smu:SMU_1831.
- L-Aspartate <-> D-Aspartate in the cytosol. Aspartate Racemase (EC 5.1.1.13), encoded by smj:SMULJ23_0043.
- 2-Oxoglutarate + L-Aspartate <-> L-Glutamate + Oxaloacetate in the cytosol. 2-oxoglutarate-glutamate aminotransferase (EC 2.6.1.1), encoded by nbv:T478_0471.
- L-Alanine + 2-Oxoglutarate <-> Pyruvate + L-Glutamate in the cytosol. ALT (EC 2.6.1.2), encoded by smut:SMUGS5_08205 or lrn:CMV25_06685.
- NADP + 2 L-Glutamate <-> L-Glutamine + NADPH + 2-Oxoglutarate + H+ in the cytosol. GOGAT (EC 1.4.1.13), encoded by smu:SMU_365 or dori:FH5T_11755 or smu:SMU_366.
- H2O + NADP + L-Glutamate <-> NADPH + NH3 + 2-Oxoglutarate + H+ in the cytosol. Glutamate Dehydrogenase 2 (EC 1.4.1.3, 1.4.1.4), encoded by smu:SMU_365 or smu:SMU_913 or dori:FH5T_11755 or smu:SMU_366.
- 2-Oxoglutaramate + H2O <-> NH3 + 2-Oxoglutarate in the cytosol. 2-Oxoglutaramate amidohydrolase (EC 3.5.1.-, 3.5.1.111, 3.5.1.3), encoded by smj:SMULJ23_0240.
- H2O + L-Glutamine -> NH3 + L-Glutamate in the cytosol. GLUN (EC 3.5.1.2, 3.5.1.38, 6.3.5.4), encoded by bvu:BVU_4041 or pmo:Pmob_1700 or smut:SMUGS5_03820 or haxi:HAALTHF_04080n or smu:SMU_859.
- ATP + NH3 + L-Glutamate -> ADP + Phosphate + L-Glutamine + H+ in the cytosol. Glutamate-Ammonia Ligase (EC 6.3.1.2), encoded by smu:SMU_364.
- L-Glutamine + D-fructose-6-phosphate <-> L-Glutamate + D-Glucosamine phosphate in the cytosol. Glucosamine--Fructose-6-Phosphate Aminotransferase (Isomerizing) (EC 2.6.1.16), encoded by smc:SmuNN2025_0859.
- H2O + 2-Oxosuccinamate <-> NH3 + Oxaloacetate in the cytosol. 2-Oxosuccinamate amidohydrolase (EC 3.5.1.-, 3.5.1.3), encoded by smj:SMULJ23_0240.
- L-Aspartate <-> NH3 + Fumarate in the cytosol. L-Aspartate ammonia-lyase (EC 3.5.1.38, 4.3.1.1), encoded by nev:NTE_00759.
- L-Argininosuccinate <-> L-Arginine + Fumarate in the cytosol. 2-(Nomega-L-arginino)succinate arginine-lyase (fumarate-forming) (EC 4.3.2.1), encoded by smu:SMU_335.
- Citrulline + ATP + L-Aspartate -> PPi + AMP + 2 H+ + L-Argininosuccinate in the cytosol. ARGSS (EC 6.3.4.5), encoded by smc:SmuNN2025_1616.
- 2-Oxo acid + L-Asparagine <-> 2-Oxosuccinamate + L-Amino acid in the cytosol. L-Asparagine:2-oxo-acid aminotransferase (EC 2.6.1.14), encoded by smu:SMU_1312.
- 4-Oxobutanoate + H2O + NADP <-> NADPH + Succinate + 2 H+ in the cytosol. Succinate-Semialdehyde Dehydrogenase (Nad(P)+) (EC 1.2.1.16, 1.2.1.79), encoded by smu:SMU_2127.
- H2O + NAD + 4-Oxobutanoate <-> NADH + Succinate + 2 H+ in the cytosol. Succinate-semialdehyde dehydrogenase (EC 1.2.1.16, 1.2.1.24), encoded by smu:SMU_2127.
- 1-Pyrroline-5-carboxylate + 2 H2O + NAD -> NADH + L-Glutamate + H+ in the cytosol. (S)-1-Pyrroline-5-Carboxylate:Nad+ Oxidoreductase (EC 1.5.1.12), no gene assigned.

Subsystem: Alanine, aspartate and glutamate metabolism